SRR9222096.asm1 (Gibbons-Lab/2021_microbiome_course_data): Cell Envelope Biosynthesis
Organism: an organism or community that the file does not name
43 reactions and 32 genes.
The model file names no subsystems; reactions are grouped by the subsystem or pathway that their identifiers have in BiGG, VMH, KEGG or MetaCyc, so a group may be only a fragment of its pathway.

- (R)-3-Hydroxyoctanoyl-[acyl-carrier protein] -> H2O + Trans-Oct-2-enoyl-[acyl-carrier protein] in the cytosol. 3-hydroxyacyl-[acyl-carrier-protein] dehydratase (n-C8:0) (EC 2.3.1.-, 2.3.1.85, 2.3.1.86, 4.2.1.58, 4.2.1.59, 4.2.1.61), encoded by k141_469_220.
- H+ + NADH + Trans-Oct-2-enoyl-[acyl-carrier protein] -> NAD+ + Octanoyl-ACP (n-C8:0ACP) in the cytosol. Enoyl-[acyl-carrier-protein] reductase (NADH) (n-C8:0) (EC 2.3.1.-), encoded by k141_31_25.
- H2O + Octanoyl-ACP (n-C8:0ACP) -> Acyl carrier protein + H+ + Octanoate (n-C8:0) in the cytosol. Fatty-acyl-ACP hydrolase (EC 3.1.2.21), no gene assigned.
- Acyl carrier protein + ATP + Tetradecenoate (n-C14:1) -> AMP + Diphosphate + Cis-tetradec-7-enoyl-[acyl-carrier protein] (n-C14:1) in the cytosol. Acyl-[acyl-carrier-protein] synthetase  (n-C14:1) (EC 6.2.1.20), encoded by k141_396_23 or k141_424_17 or (k141_396_23 and k141_424_17).
- Acyl carrier protein + ATP + Hexadecenoate (n-C16:1) -> AMP + Cis-hexadec-9-enoyl-[acyl-carrier protein] (n-C16:1) + Diphosphate in the cytosol. Acyl-[acyl-carrier-protein] synthetase  (n-C16:1), encoded by k141_396_23 or k141_424_17 or (k141_396_23 and k141_424_17).
- Acyl carrier protein + ATP + Dodecanoate (n-C12:0) -> AMP + Dodecanoyl-ACP (n-C12:0ACP) + Diphosphate in the cytosol. Acyl-[acyl-carrier-protein] synthetase  (n-C12:0) (EC 6.2.1.), encoded by k141_396_23 or k141_424_17 or (k141_396_23 and k141_424_17).
- Acyl carrier protein + ATP + Octanoate (n-C8:0) -> AMP + Octanoyl-ACP (n-C8:0ACP) + Diphosphate in the cytosol. Acyl-[acyl-carrier-protein] synthetase  (n-C8:0) (EC 6.2.1.), encoded by k141_396_23 or k141_424_17 or (k141_396_23 and k141_424_17).
- 2 D-Alanine + ATP <-> ADP + D-Alanyl-D-alanine + H+ + Phosphate in the cytosol. D-alanine-D-alanine ligase (reversible) (EC 6.3.2.4), encoded by k141_75_23.
- D-Alanyl-D-alanine + ATP + UDP-N-acetylmuramoyl-L-alanyl-D-gamma-glutamyl-meso-2,6-diaminopimelate -> ADP + H+ + Phosphate + UDP-N-acetylmuramoyl-L-alanyl-D-glutamyl-meso-2,6-diaminopimeloyl-D-alanyl-D-alanine in the cytosol. UDP-N-acetylmuramoyl-L-alanyl-D-glutamyl-meso-2,6-diaminopimeloyl-D-alanyl-D-alanine synthetase (EC 6.3.2.10), encoded by k141_37_2 or k141_69_21.
- Undecaprenyl phosphate + UDP-N-acetylmuramoyl-L-alanyl-D-glutamyl-meso-2,6-diaminopimeloyl-D-alanyl-D-alanine -> Undecaprenyl-diphospho-N-acetylmuramoyl-L-alanyl-D-glutamyl-meso-2,6-diaminopimeloyl-D-alanyl-D-alanine + UMP in the cytosol. Phospho-N-acetylmuramoyl-pentapeptide-transferase (meso-2,6-diaminopimelate) (EC 2.7.8.13), encoded by k141_113_28.
- UDP-N-acetyl-D-glucosamine + Undecaprenyl-diphospho-N-acetylmuramoyl-L-alanyl-D-glutamyl-meso-2,6-diaminopimeloyl-D-alanyl-D-alanine -> H+ + Undecaprenyl-diphospho-N-acetylmuramoyl-(N-acetylglucosamine)-L-ala-D-glu-meso-2,6-diaminopimeloyl-D-ala-D-ala + UDP in the cytosol. UDP-N-acetylglucosamine-N-acetylmuramyl-(pentapeptide)pyrophosphoryl-undecaprenol N-acetylglucosamine transferase (EC 2.4.1.227), encoded by k141_113_25.
- ATP [cytosol] + CoA [cytosol] + Decanoate (n-C10:0) [periplasm] + H+ [periplasm] -> AMP [cytosol] + Decanoyl-CoA (n-C10:0CoA) [cytosol] + H+ [cytosol] + Diphosphate [cytosol]. Fatty-acid-CoA ligase (decanoate transport via vectoral Co-A coupling), encoded by k141_396_23 or k141_400_17 or k141_469_50.
- Decanoyl-CoA (n-C10:0CoA) + H2O -> CoA + Decanoate (n-C10:0) + H+ in the cytosol. Fatty-acid-CoA thioesterase (decanoate) (EC 3.1.2.2), no gene assigned.
- ATP [cytosol] + CoA [cytosol] + Dodecanoate (n-C12:0) [periplasm] + H+ [periplasm] -> AMP [cytosol] + Dodecanoyl-CoA (n-C12:0CoA) [cytosol] + H+ [cytosol] + Diphosphate [cytosol]. Fatty-acid-CoA ligase (dodecanoate transport via vectoral Co-A coupling), encoded by k141_396_23 or k141_400_17 or k141_469_50.
- Dodecanoyl-CoA (n-C12:0CoA) + H2O -> CoA + Dodecanoate (n-C12:0) + H+ in the cytosol. Fatty-acid-CoA thioesterase (dodecanoate) (EC 3.1.2.2), no gene assigned.
- ATP [cytosol] + CoA [cytosol] + H+ [periplasm] + Tetradecanoate (n-C14:0) [periplasm] -> AMP [cytosol] + H+ [cytosol] + Diphosphate [cytosol] + Tetradecanoyl-CoA (n-C14:0CoA) [cytosol]. Fatty-acid-CoA ligase (tetradecanoate transport via vectoral Co-A coupling), encoded by k141_396_23 or k141_400_17 or k141_469_50.
- H2O + Tetradecanoyl-CoA (n-C14:0CoA) -> CoA + H+ + Tetradecanoate (n-C14:0) in the cytosol. Fatty-acid-CoA thioesterase (tetradecanoate) (EC 3.1.2.2), no gene assigned.
- ATP [cytosol] + CoA [cytosol] + H+ [periplasm] + Tetradecenoate (n-C14:1) [periplasm] -> AMP [cytosol] + H+ [cytosol] + Diphosphate [cytosol] + Tetradecenoyl-CoA (n-C14:1CoA) [cytosol]. Fatty-acid-CoA ligase (tetradecenoate transport via vectoral Co-A coupling), encoded by k141_396_23 or k141_400_17 or k141_469_50.
- H2O + Tetradecenoyl-CoA (n-C14:1CoA) -> CoA + H+ + Tetradecenoate (n-C14:1) in the cytosol. Fatty-acid-CoA thioesterase (tetradecenoate), no gene assigned.
- ATP [cytosol] + CoA [cytosol] + H+ [periplasm] + Hexadecanoate (n-C16:0) [periplasm] -> AMP [cytosol] + H+ [cytosol] + Palmitoyl-CoA (n-C16:0CoA) [cytosol] + Diphosphate [cytosol]. Fatty-acid-CoA ligase (hexadecanoate transport via vectoral Co-A coupling), encoded by k141_396_23 or k141_400_17 or k141_469_50.
- H2O + Palmitoyl-CoA (n-C16:0CoA) -> CoA + H+ + Hexadecanoate (n-C16:0) in the cytosol. Fatty-acid-CoA thioesterase (hexadecanoate) (EC 3.1.2.2, 3.1.2.22), no gene assigned.
- ATP [cytosol] + CoA [cytosol] + H+ [periplasm] + Hexadecenoate (n-C16:1) [periplasm] -> AMP [cytosol] + H+ [cytosol] + Hexadecenoyl-CoA (n-C16:1CoA) [cytosol] + Diphosphate [cytosol]. Fatty-acid-CoA ligase (hexadecenoate transport via vectoral Co-A coupling), encoded by k141_396_23 or k141_400_17 or k141_469_50.
- ATP [cytosol] + CoA [cytosol] + H+ [periplasm] + Octadecanoate (n-C18:0) [periplasm] -> AMP [cytosol] + H+ [cytosol] + Diphosphate [cytosol] + Stearoyl-CoA (n-C18:0CoA) [cytosol]. Fatty-acid-CoA ligase (octadecanoate transport via vectoral Co-A coupling), encoded by k141_396_23 or k141_400_17 or k141_469_50.
- ATP [cytosol] + CoA [cytosol] + H+ [periplasm] + Octadecenoate (n-C18:1) [periplasm] -> AMP [cytosol] + H+ [cytosol] + Octadecenoyl-CoA (n-C18:1CoA) [cytosol] + Diphosphate [cytosol]. Fatty-acid-CoA ligase (octadecenoate transport via vectoral Co-A coupling), encoded by k141_396_23 or k141_400_17 or k141_469_50.
- H2O + Octadecenoyl-CoA (n-C18:1CoA) -> CoA + H+ + Octadecenoate (n-C18:1) in the cytosol. Fatty-acid-CoA thioesterase (octadecenoate), no gene assigned.
- ATP [cytosol] + CoA [cytosol] + H+ [periplasm] + Hexanoate (n-C6:0) [periplasm] -> AMP [cytosol] + H+ [cytosol] + Hexanoyl-CoA (n-C6:0CoA) [cytosol] + Diphosphate [cytosol]. Fatty-acid-CoA ligase (hexanoate transport via vectoral Co-A coupling), encoded by k141_396_23 or k141_400_17 or k141_469_50.
- H2O + Hexanoyl-CoA (n-C6:0CoA) -> CoA + H+ + Hexanoate (n-C6:0) in the cytosol. Fatty-acid-CoA thioesterase (hexanoate), no gene assigned.
- ATP [cytosol] + CoA [cytosol] + H+ [periplasm] + Octanoate (n-C8:0) [periplasm] -> AMP [cytosol] + H+ [cytosol] + Octanoyl-CoA (n-C8:0CoA) [cytosol] + Diphosphate [cytosol]. Fatty-acid-CoA ligase (octanoate transport via vectoral Co-A coupling), encoded by k141_396_23 or k141_400_17 or k141_469_50.
- Acetyl-CoA + D-Glucosamine 1-phosphate -> N-Acetyl-D-glucosamine 1-phosphate + CoA + H+ in the cytosol. Glucosamine-1-phosphate N-acetyltransferase (EC 2.3.1.157, 2.3.1.4), encoded by k141_263_4 or k141_377_16 or k141_421_146 or k141_95_18.
- N-Acetyl-D-glucosamine 1-phosphate + H+ + UTP -> Diphosphate + UDP-N-acetyl-D-glucosamine in the cytosol. UDP-N-acetylglucosamine diphosphorylase (EC 2.7.7.23), encoded by k141_263_4 or k141_377_16 or k141_421_146 or k141_95_18.
- Phosphoenolpyruvate + UDP-N-acetyl-D-glucosamine -> Phosphate + UDP-N-acetyl-3-O-(1-carboxyvinyl)-D-glucosamine in the cytosol. UDP-N-acetylglucosamine 1-carboxyvinyltransferase (EC 2.5.1.7), encoded by k141_145_59.
- H+ + NADPH + UDP-N-acetyl-3-O-(1-carboxyvinyl)-D-glucosamine -> NADP+ + UDP-N-acetylmuramate in the cytosol. UDP-N-acetylenolpyruvoylglucosamine reductase (EC 1.3.1.98), encoded by k141_54_34.
- L-Alanine + ATP + UDP-N-acetylmuramate -> ADP + H+ + Phosphate + UDP-N-acetylmuramoyl-L-alanine in the cytosol. UDP-N-acetylmuramoyl-L-alanine synthetase (EC 6.3.2.8), encoded by k141_113_24.
- ATP + D-Glutamate + UDP-N-acetylmuramoyl-L-alanine -> ADP + H+ + Phosphate + UDP-N-acetylmuramoyl-L-alanyl-D-glutamate in the cytosol. UDP-N-acetylmuramoyl-L-alanyl-D-glutamate synthetase (EC 6.3.2.9), encoded by k141_113_27.
- Meso-2,6-Diaminoheptanedioate + ATP + UDP-N-acetylmuramoyl-L-alanyl-D-glutamate -> ADP + H+ + Phosphate + UDP-N-acetylmuramoyl-L-alanyl-D-gamma-glutamyl-meso-2,6-diaminopimelate in the cytosol. UDP-N-acetylmuramoyl-L-alanyl-D-glutamyl-meso-2,6-diaminopimelate synthetase (EC 6.3.2.13), encoded by k141_113_29.
- D-Glucose 1-phosphate + H+ + UTP -> Diphosphate + UDPglucose in the cytosol. UTP-glucose-1-phosphate uridylyltransferase (irreversible) (EC 2.7.7.64, 2.7.7.9), encoded by k141_159_49 or k141_177_30 or k141_213_67.
- D-Glutamate <-> L-Glutamate in the cytosol. Glutamate racemase (EC 5.1.1.3), encoded by k141_73_66.
- GDP + H+ + D-Mannose 1-phosphate -> GDP-D-mannose + Phosphate in the cytosol. Mannose-1-phosphate guanylyltransferase (GDP) (EC 2.7.7.22), encoded by k141_159_41 or k141_177_30 or k141_39_3 or k141_50_8.
- H2O + 1D-myo-Inositol 1-phosphate -> Myo-Inositol + Phosphate in the cytosol. Myo-inositol 1-phosphatase (EC 3.1.3.25), encoded by k141_177_127 or k141_75_15.
- D-Glucosamine 1-phosphate <-> D-Glucosamine 6-phosphate in the cytosol. Phosphoglucosamine mutase (EC 5.4.2.10), encoded by k141_363_114 or k141_479_19.
- H2O + Undecaprenyl diphosphate -> H+ + Phosphate + Undecaprenyl phosphate in the cytosol. Undecaprenyl-diphosphatase, encoded by k141_413_68.
- H2O + Undecaprenyl diphosphate -> H+ + Phosphate + Undecaprenyl phosphate in the extracellular space. Undecaprenyl-diphosphatase (periplasm), encoded by k141_413_68.
- D-Fructose 6-phosphate + L-Glutamine -> D-Glucosamine 6-phosphate + L-Glutamate in the cytosol. Glutamine-fructose-6-phosphate transaminase (EC 2.6.1.16), no gene assigned.

Genes: k141_469_220, k141_396_23, k141_424_17, k141_75_23, k141_31_25, k141_400_17, k141_469_50, k141_263_4, k141_377_16, k141_421_146, k141_95_18, k141_159_49, k141_177_30, k141_213_67, k141_73_66, k141_159_41, k141_39_3, k141_50_8, k141_177_127, k141_75_15, k141_113_28, k141_363_114, k141_479_19, k141_113_29, k141_145_59, k141_113_25, k141_113_27, k141_113_24, k141_54_34, k141_413_68, k141_37_2, k141_69_21